AGORA 1.03 Pediococcus acidilactici DSM 20284: Citric acid cycle
Organism: Pediococcus acidilactici DSM 20284
4 reactions and 5 genes.

1. Citrate Lyase, EC 4.1.3.6
   Citrate -> acetate + Oxaloacetate  (cytosol)
   Genes: 862514.3.peg.456 and 862514.3.peg.457 and 862514.3.peg.458

2. fumarate reductase
   Fumarate + Ubiquinol-8 -> Ubiquinone-8 + Succinate  (cytosol)

3. Fumarase, EC 4.2.1.2
   Fumarate + H2O <-> (S)-malate(2-)  (cytosol)
   Genes: 862514.3.peg.1043

4. malic enzyme (NAD), EC 1.1.1.38, 1.1.1.39
   (S)-malate(2-) + NAD+ -> CO2 + NADH + pyruvate  (cytosol)
   Genes: 862514.3.peg.1044

Genes: 862514.3.peg.456, 862514.3.peg.457, 862514.3.peg.458, 862514.3.peg.1043, 862514.3.peg.1044